Bacterial secretion system - Lactobacillus amylovorus GRL 1112
KEGG pathway lam03070
Organism: Lactobacillus amylovorus GRL 1112 (Prokaryotes > Bacteria > Bacilli > Lactobacillus)
Derived from the reference map by orthology, which does not show that the pathway is active here.
Class: Environmental Information Processing > Membrane transport

Genes:
- secE (LA2_01845): preprotein translocase subunit SecE [K03073]
- secG (LA2_02375): preprotein translocase subunit SecG [K03075]
- secY (LA2_01650): preprotein translocase subunit SecY [K03076]
- LA2_02140: preprotein translocase subunit YajC [K03210]
- LA2_08525: hypothetical protein [K03217]
- LA2_10780: stage III sporulation protein J [K03217]
- secA (LA2_03470): preprotein translocase subunit SecA [K03070; EC 7.4.2.8]
- LA2_07320: signal recognition particle GTPase [K03110]
- LA2_07290: signal recognition particle protein [K03106; EC 3.6.5.4]
